A KEGG organism pathway
Organism: Sphingopyxis sp. QXT-31 (Prokaryotes > Bacteria > Alphaproteobacteria > Sphingopyxis)
Derived from the reference map by orthology, which does not show that the pathway is active here.

Reactions:
Palmitoyl-CoA => 3-Dehydrosphinganine. Palmitoyl-CoA + L-Serine <=> 3-Dehydrosphinganine + CoA + CO2 (R01281, EC 2.3.1.50). Catalysed by serine palmitoyltransferase: BWQ93_11945.
3-Dehydrosphinganine => Oxidized ceramide. 3-Dehydrosphinganine + Acyl-CoA <=> Oxidized ceramide + CoA (R13552, EC 2.3.1.-). Catalysed by bacterial ceramide synthase: BWQ93_12035.
Oxidized ceramide <=> Dihydroceramide (R13564, EC 1.-.-.-). Catalysed by ceramide reductase: BWQ93_11190.
Sulfatide => Galactosylceramide. Sulfatide + H2O <=> Galactosylceramide + Sulfate (R04856, EC 3.1.6.1). Catalysed by arylsulfatase: BWQ93_08210, BWQ93_08460.
Gangliotriaosylceramide-II3 sulfate => Lactosylceramide sulfate. Gangliotriaosylceramide-II3 sulfate + H2O <=> Lactosylceramide sulfate + N-Acetyl-D-galactosamine (R12963, EC 3.2.1.52). Catalysed by hexosaminidase: BWQ93_08345.
Globoside => alpha-D-Galactosyl-(1->4)-beta-D-galactosyl-(1->4)-beta-D-glucosyl-(1<->1)-ceramide. alpha-D-Galactosyl-(1->4)-beta-D-galactosyl-(1->4)-beta-D-glucosyl-(1<->1)-ceramide + N-Acetyl-D-galactosamine <=> Globoside + H2O (R04184, EC 3.2.1.52). Catalysed by hexosaminidase: BWQ93_08345.
N-Acetyl-D-galactosaminyl-(N-acetylneuraminyl)-D-galactosyl-D-glucosylceramide => GM3. N-Acetyl-D-galactosaminyl-(N-acetylneuraminyl)-D-galactosyl-D-glucosylceramide + H2O <=> GM3 + N-Acetyl-D-galactosamine (R04586, EC 3.2.1.52). Catalysed by hexosaminidase: BWQ93_08345.
GA2 => Lactosylceramide. GA2 + H2O <=> Lactosylceramide + N-Acetyl-D-galactosamine (R03492, EC 3.2.1.52). Catalysed by hexosaminidase: BWQ93_08345.

Name of this pathway: Sphingolipid metabolism - Sphingopyxis sp. QXT-31
KEGG pathway sphq00600
Class: Metabolism > Lipid metabolism
